Arginine and proline metabolism in Mycobacterium arupense
Subsystem of 342002.0 (lanl/friendlyNets), a genome-scale metabolic model of Mycobacterium arupense. It holds 18 reactions and 19 genes.
The model file names no subsystems; reactions are grouped by the subsystem or pathway that their identifiers have in BiGG, VMH, KEGG or MetaCyc, so a group may be only a fragment of its pathway.

1. N2-Acetyl-L-ornithine:2-oxoglutarate aminotransferase, EC 2.6.1.11
   2-Oxoglutarate + N-Acetylornithine <-> 2-Acetamido-5-oxopentanoate + L-Glutamate  (cytosol)
   Genes: WP_046190863.1

2. Acetyl-CoA:L-glutamate N-acetyltransferase, EC 2.3.1.1
   Acetyl-CoA + L-Glutamate -> N-Acetyl-L-glutamate + CoA + H+  (cytosol)
   Genes: WP_046189325.1 or WP_046190861.1

3. N2-Acetyl-L-ornithine:L-glutamate N-acetyltransferase, EC 2.3.1.35
   N-Acetylornithine + L-Glutamate <-> Ornithine + N-Acetyl-L-glutamate  (cytosol)
   Genes: WP_046190861.1

4. Carbamoyl-phosphate:L-ornithine carbamoyltransferase, EC 2.1.3.3
   Ornithine + Carbamoylphosphate -> Phosphate + H+ + Citrulline  (cytosol)
   Genes: WP_276037904.1

5. L-ornithine carboxy-lyase (putrescine-forming), EC 4.1.1.17
   Ornithine + H+ -> CO2 + Putrescine  (cytosol)

6. carboxyspermidine:NADP+ oxidoreductase, EC 1.5.1.-, 1.5.1.43
   NADPH + H+ + Putrescine + L-Aspartate4-semialdehyde -> H2O + NADP + (2S)-2-amino-5-[(3-aminopropyl)amino]pentanoate  (cytosol)

7. carboxyspermidine carboxy-lyase (spermidine-forming), EC 4.1.1.-, 4.1.1.96
   (2S)-2-amino-5-[(3-aminopropyl)amino]pentanoate + H+ -> CO2 + Spermidine  (cytosol)

8. ATP:N-acetyl-L-glutamate 5-phosphotransferase, EC 2.7.2.8
   ATP + N-Acetyl-L-glutamate <-> n-acetylglutamyl-phosphate + ADP  (cytosol)
   Genes: WP_046190862.1

9. N-acetyl-L-glutamate-5-semialdehyde:NADP+ 5-oxidoreductase (phosphrylating), EC 1.2.1.38
   NADPH + H+ + n-acetylglutamyl-phosphate -> NADP + Phosphate + 2-Acetamido-5-oxopentanoate  (cytosol)
   Genes: WP_046190860.1

10. 4-Guanidinobutanamide amidohydrolase, EC 3.5.1.4
   4-Guanidinobutanamide + H2O -> 4-Guanidinobutanoate + NH3  (cytosol)
   Genes: WP_046190358.1

11. L-arginine carboxy-lyase (agmatine-forming), EC 4.1.1.19
   L-Arginine + H+ -> Agmatine + CO2  (cytosol)
   Genes: WP_046188007.1

12. L-Proline:NADP+ 5-oxidoreductase, EC 1.5.1.2
   NADP + L-Proline <-> 1-Pyrroline-5-carboxylate + NADPH + 2 H+  (cytosol)
   Genes: WP_046190879.1

13. L-Proline:NAD+ 5-oxidoreductase, EC 1.5.1.2
   NAD + L-Proline <-> NADH + 2 H+ + 1-Pyrroline-5-carboxylate  (cytosol)
   Genes: WP_046190879.1

14. 4-Aminobutyraldehyde:NAD+ oxidoreductase, EC 1.2.1.3
   4-Aminobutanal + H2O + NADP -> NADPH + 2 H+ + GABA  (cytosol)
   Genes: WP_046188424.1 or WP_046189677.1 or WP_046188171.1 or WP_046190656.1 or WP_046190764.1 or WP_276037841.1 or WP_046189480.1

15. 4-aminobutanal:NAD+ 1-oxidoreductase, EC 1.2.1.-, 1.2.1.19, 1.2.1.3
   H2O + NAD + 4-Aminobutanal -> NADH + 2 H+ + GABA  (cytosol)
   Genes: WP_046188424.1 or WP_046189677.1 or WP_046188171.1 or WP_046190656.1 or WP_046190764.1 or WP_276037841.1 or WP_046189480.1

16. L-glutamate-5-semialdehyde:NADP+ 5-oxidoreductase (phosphorylating), EC 1.2.1.41
   L-Glutamyl 5-phosphate + NADPH + H+ -> L-Glutamate5-semialdehyde + NADP + Phosphate  (cytosol)
   Genes: WP_046187608.1

17. L-glutamate 5-semialdehyde dehydratase (spontaneous)
   L-Glutamate5-semialdehyde -> H2O + H+ + 1-Pyrroline-5-carboxylate  (cytosol)

18. Urea-1-carboxylate amidohydrolase, EC 3.5.1.54
   Allophanate + H2O + 3 H+ -> 2 CO2 + 2 NH3  (cytosol)
   Genes: WP_046188661.1 and WP_046188694.1

Genes: WP_046189325.1, WP_046190861.1, WP_046190863.1, WP_046190358.1, WP_046188007.1, WP_046190862.1, WP_046190879.1, WP_046188424.1, WP_046189677.1, WP_046188171.1, WP_046190656.1, WP_046190764.1, WP_276037841.1, WP_046189480.1, WP_046187608.1, WP_046190860.1, WP_046188661.1, WP_046188694.1, WP_276037904.1